AGORA2 Escherichia coli O26 H11 str CFSAN001629: Cell wall biosynthesis
Organism: Escherichia coli O26 H11 str CFSAN001629
36 reactions and 23 genes.

1. Ethanolamine ammonia-lyase (ETHAAL), EC 4.3.1.7
   Ethanolamine -> Acetaldehyde + Ammonium  (cytosol)
   Genes: CFSAN001629_RS00830 or CFSAN001629_RS00835

2. glucosamine-1-phosphate N-acetyltransferase (G1PACT), EC 2.3.1.157
   Acetyl-CoA + D-Glucosamine 1-phosphate -> N-Acetyl-D-glucosamine 1-phosphate + Coenzyme A + proton  (cytosol)
   Genes: 1232150.3.4233_5_4.peg

3. glutamine synthetase (uaaAgld) (GLNSP1), EC 6.3.1.2
   ATP + Ammonium + Undecaprenyl-diphospho-N-acetylmuramoyl-(N-acetylglucosamine)-L-alanyl-D-glutamyl-L-lysyl-D-alanyl-D-alanine -> ADP + proton + hydrogenphosphate + Undecaprenyl-diphospho-N-acetylmuramoyl-(N-acetylglucosamine)-L-alanyl-D-glutaminyl-L-lysyl-D-alanyl-D-alanine  (cytosol)
   Genes: CFSAN001629_RS03855

4. 3-hydroxybutyryl-CoA dehydrogenase (HBCD), EC 1.1.1.157
   3-hydroxyadipyl-CoA + Nicotinamide adenine dinucleotide -> 2 proton + Nicotinamide adenine dinucleotide - reduced + 3-Oxoadipyl-CoA  (cytosol)

5. Hexadecanoyl(palmitoyl)-glycerol-3-phosphate O-acyltransferase (HDG3PACT)
   Glycerol 3-phosphate + fa6coa,Iso-C16:0 CoA Isohexadecanoyl-CoA <-> 1-hexadecanoyl-sn-glycerol 3-phosphate + Coenzyme A  (cytosol)
   Genes: CFSAN001629_RS11875 or (CFSAN001629_RS15880 and CFSAN001629_RS26145)

6. phosphoglucosamine mutase (PGAMT), EC 5.4.2.10
   D-Glucosamine 1-phosphate <-> D-Glucosamine 6-phosphate  (cytosol)
   Genes: 1232150.3.415_3.peg

7. Stearoyl-glycerol-3-phosphate O-acyltransferase (SGAT)
   Glycerol 3-phosphate + Stearoyl-CoA (n-C18:0CoA) -> 1-octadecanoyl-sn-glycerol 3-phosphate + Coenzyme A  (cytosol)
   Genes: CFSAN001629_RS11875 or (CFSAN001629_RS26145 and CFSAN001629_RS15880)

8. Tetradecanoyl-CoA(myristoyl)-glycerol-3-phosphate O-acyltransferase (TDG3PACT)
   Glycerol 3-phosphate + Tetradecanoyl-CoA (n-C14:0CoA) <-> 1-tetradecanoyl-sn-glycerol 3-phosphate + Coenzyme A  (cytosol)
   Genes: CFSAN001629_RS11875 or (CFSAN001629_RS15880 and CFSAN001629_RS26145)

9. dTDP-4-amino-4,6-dideoxy-D-glucose transaminase (TDPAGTA), EC 2.6.1.59
   dTDP-4-dehydro-6-deoxy-alpha-D-glucose(2-) + L-glutamate -> 2-Oxoglutarate + dTDP-4-amino-4,6-dideoxy-D-galactose  (cytosol)
   Genes: CFSAN001629_RS26675

10. dTDP-4-amino-4,6-dideoxy-D-glucose acetyltransferase (TDPADGAT), EC 2.3.1.210
   Acetyl-CoA + dTDP-4-amino-4,6-dideoxy-D-galactose -> Coenzyme A + dTDP-4-acetamido-4,6-dideoxy-D-galactose + proton  (cytosol)
   Genes: CFSAN001629_RS26680

11. DTDP-4-Dehydrorhamnose 3, 5-Epimerase (TDPDRE), EC 5.1.3.13
   dTDP-4-dehydro-6-deoxy-alpha-D-glucose(2-) -> dTDP-4-dehydro-6-deoxy-L-mannose(2-)  (cytosol)
   Genes: CFSAN001629_RS07575

12. myristoyl-lipoteichoic acid synthesis (n=24), linked, N-acetylglucosamine substituted (TECA5S140), EC 2.7.8.-
   Myristoyllipoteichoic acid (n=24), linked, unsubstituted + 24 UDP-N-acetyl-alpha-D-glucosamine(2-) <-> 24 proton + Myristoyllipoteichoic acid (n=24), linked, N-acetyl-D-glucosamine + 24 UDP  (cytosol)
   Genes: CFSAN001629_RS26710

13. palmitoyl-lipoteichoic acid synthesis (n=24), linked, N-acetylglucosamine substituted (TECA5S160), EC 2.7.8.-
   Palmitoyllipoteichoic acid (n=24), linked, unsubstituted + 24 UDP-N-acetyl-alpha-D-glucosamine(2-) <-> 24 proton + Palmitoyllipoteichoic acid (n=24), linked, N-acetyl-D-glucosamine + 24 UDP  (cytosol)
   Genes: CFSAN001629_RS26710

14. stearoyl-lipoteichoic acid synthesis (n=24), linked, N-acetylglucosamine substituted (TECA5S180), EC 2.7.8.-
   Stearoyllipoteichoic acid (n=24), linked, unsubstituted + 24 UDP-N-acetyl-alpha-D-glucosamine(2-) <-> 24 proton + Stearoyllipoteichoic acid (n=24), linked, N-acetyl-D-glucosamine + 24 UDP  (cytosol)
   Genes: CFSAN001629_RS26710

15. anteisopentadecanoyl-lipoteichoic acid synthesis (n=24), linked, N-acetylglucosamine substituted (TECA5SAI15), EC 2.7.8.-
   Anteisopentadecanoyllipoteichoic acid (n=24), linked, unsubstituted + 24 UDP-N-acetyl-alpha-D-glucosamine(2-) <-> Anteisopentadecanoyllipoteichoic acid (n=24), linked, N-acetyl-D-glucosamine + 24 proton + 24 UDP  (cytosol)
   Genes: CFSAN001629_RS26710

16. anteisoheptadecanoyl-lipoteichoic acid synthesis (n=24), linked, N-acetylglucosamine substituted (TECA5SAI17), EC 2.7.8.-
   Anteisoheptadecanoyllipoteichoic acid (n=24), linked, unsubstituted + 24 UDP-N-acetyl-alpha-D-glucosamine(2-) <-> Anteisoheptadecanoyllipoteichoic acid (n=24), linked, N-acetyl-D-glucosamine + 24 proton + 24 UDP  (cytosol)
   Genes: CFSAN001629_RS26710

17. isotetradecanoyl-lipoteichoic acid synthesis (n=24), linked, N-acetylglucosamine substituted (TECA5SI14), EC 2.7.8.-
   Isotetradecanoyllipoteichoic acid (n=24), linked, unsubstituted + 24 UDP-N-acetyl-alpha-D-glucosamine(2-) <-> 24 proton + Isotetradecanoyllipoteichoic acid (n=24), linked, N-acetyl-D-glucosamine + 24 UDP  (cytosol)
   Genes: CFSAN001629_RS26710

18. isopentadecanoyl-lipoteichoic acid synthesis (n=24), linked, N-acetylglucosamine substituted (TECA5SI15), EC 2.7.8.-
   Isopentadecanoyllipoteichoic acid (n=24), linked, unsubstituted + 24 UDP-N-acetyl-alpha-D-glucosamine(2-) <-> 24 proton + Isopentadecanoyllipoteichoic acid (n=24), linked, N-acetyl-D-glucosamine + 24 UDP  (cytosol)
   Genes: CFSAN001629_RS26710

19. isohexadecanoyl-lipoteichoic acid synthesis (n=24), linked, N-acetylglucosamine substituted (TECA5SI16), EC 2.7.8.-
   Isohexadecanoyllipoteichoic acid (n=24), linked, unsubstituted + 24 UDP-N-acetyl-alpha-D-glucosamine(2-) <-> 24 proton + Isohexadecanoyllipoteichoic acid (n=24), linked, N-acetyl-D-glucosamine + 24 UDP  (cytosol)
   Genes: CFSAN001629_RS26710

20. isoheptadecanoyl-lipoteichoic acid synthesis (n=24), linked, N-acetylglucosamine substituted (TECA5SI17), EC 2.7.8.-
   Isoheptadecanoyllipoteichoic acid (n=24), linked, unsubstituted + 24 UDP-N-acetyl-alpha-D-glucosamine(2-) <-> 24 proton + Isoheptadecanoyllipoteichoic acid (n=24), linked, N-acetyl-D-glucosamine + 24 UDP  (cytosol)
   Genes: CFSAN001629_RS26710

21. UDP-N-acetylenolpyruvoylglucosamine reductase (UAPGR), EC 1.1.1.158
   proton + Nicotinamide adenine dinucleotide phosphate - reduced + UDP-N-acetyl-3-O-(1-carboxyvinyl)-D-glucosamine -> Nicotinamide adenine dinucleotide phosphate + UDP-N-acetylmuramate  (cytosol)
   Genes: CFSAN001629_RS17815

22. UDP-N-acetylmuramoyl-L-alanine synthetase (UAMAS), EC 6.3.2.8
   L-alanine + ATP + UDP-N-acetylmuramate -> ADP + proton + hydrogenphosphate + UDP-N-acetylmuramoyl-L-alanine  (cytosol)
   Genes: CFSAN001629_RS20295

23. UDP-N-acetylmuramoyl-L-alanyl-D-glutamate synthetase (UAMAGS), EC 6.3.2.9
   ATP + D-Glutamate + UDP-N-acetylmuramoyl-L-alanine -> ADP + proton + hydrogenphosphate + UDP-N-acetylmuramoyl-L-alanyl-D-glutamate  (cytosol)
   Genes: CFSAN001629_RS20310

24. UDP-N-acetylmuramoyl-L-alanyl-D-glutamyl-meso-2,6-diaminopimelate synthetase (UAAGDS), EC 6.3.2.13
   meso-2,6-Diaminoheptanedioate + ATP + UDP-N-acetylmuramoyl-L-alanyl-D-glutamate -> ADP + proton + hydrogenphosphate + UDP-N-acetylmuramoyl-L-alanyl-D-gamma-glutamyl-meso-2,6-diaminopimelate  (cytosol)
   Genes: CFSAN001629_RS20325

25. UDP-N-acetylmuramoyl-L-alanyl-D-glutamyl-meso-2,6-diaminopimeloyl-D-alanyl-D-alanine synthetase (UGMDDS), EC 6.3.2.15
   D-Alanyl-D-alanine + ATP + UDP-N-acetylmuramoyl-L-alanyl-D-gamma-glutamyl-meso-2,6-diaminopimelate -> ADP + proton + hydrogenphosphate + UDP-N-acetylmuramoyl-L-alanyl-D-glutamyl-meso-2,6-diaminopimeloyl-D-alanyl-D-alanine  (cytosol)

26. phospho-N-acetylmuramoyl-pentapeptide-transferase (meso-2,6-diaminopimelate) (PAPPT3), EC 2.7.8.13
   Undecaprenyl phosphate + UDP-N-acetylmuramoyl-L-alanyl-D-glutamyl-meso-2,6-diaminopimeloyl-D-alanyl-D-alanine -> Undecaprenyl-diphospho-N-acetylmuramoyl-L-alanyl-D-glutamyl-meso-2,6-diaminopimeloyl-D-alanyl-D-alanine + UMP  (cytosol)
   Genes: CFSAN001629_RS20315

27. UDP-N-acetylglucosamine-N-acetylmuramyl-(pentapeptide)pyrophosphoryl-undecaprenol N-acetylglucosamine transferase (UAGPT3), EC 2.4.1.227
   UDP-N-acetyl-alpha-D-glucosamine(2-) + Undecaprenyl-diphospho-N-acetylmuramoyl-L-alanyl-D-glutamyl-meso-2,6-diaminopimeloyl-D-alanyl-D-alanine -> proton + Undecaprenyl-diphospho-N-acetylmuramoyl-(N-acetylglucosamine)-L-ala-D-glu-meso-2,6-diaminopimeloyl-D-ala-D-ala + UDP  (cytosol)
   Genes: CFSAN001629_RS20300

28. glutamine synthetase (uaagmda) (GLNSP3), EC 6.3.1.2
   ATP + Ammonium + Undecaprenyl-diphospho-N-acetylmuramoyl-(N-acetylglucosamine)-L-ala-D-glu-meso-2,6-diaminopimeloyl-D-ala-D-ala -> ADP + proton + hydrogenphosphate + Undecaprenyl-diphospho-N-acetylmuramoyl-(N-acetylglucosamine)-L-alanyl-D-glutaminyl-meso-2,6-diaminopimeloyl-D-alanyl-D-alanine  (cytosol)
   Genes: CFSAN001629_RS03855

29. Peptidoglycan subunit synthesis (PEPGLY)
   Peptidoglycan polymer (n-1 subunits) + proton + Undecaprenyl-diphospho-N-acetylmuramoyl-(N-acetylglucosamine)-L-ala-D-glu-meso-2,6-diaminopimeloyl-D-ala-D-ala -> Peptidoglycan polymer (n subunits) + Carbon dioxide + Undecaprenyl diphosphate  (cytosol)
   Genes: CFSAN001629_RS25130 or CFSAN001629_RS18490

30. undecaprenyl-diphosphatase (UDCPDP), EC 3.6.1.27
   Water + Undecaprenyl diphosphate -> proton + hydrogenphosphate + Undecaprenyl phosphate  (cytosol)
   Genes: CFSAN001629_RS26135

31. UDP-N-acetylglucosamine:undecaprenylphosphate N-acetylglucosamine -1-phosphate transferase (ACGAMT), EC 2.7.8.33
   UDP-N-acetyl-alpha-D-glucosamine(2-) + Undecaprenyl phosphate -> UMP + Undecaprenyl diphospho N-acetyl-glucosamine  (cytosol)
   Genes: CFSAN001629_RS26710

32. phospho-N-acetylmuramoyl-pentapeptide-transferase (gamma-glutamate) (PAPPT2), EC 2.7.8.13
   UDP-N-acetylmuramoyl-L-alanyl-gamma-D-glutamyl-L-lysyl-D-alanyl-D-alanine + Undecaprenyl phosphate -> Undecaprenyl-diphospho-N-acetylmuramoyl-L-alanyl-gamma-D-glutamyl-L-lysyl-D-alanyl-D-alanine + UMP  (cytosol)
   Genes: CFSAN001629_RS20315

33. UDP-N-acetylglucosamine-N-acetylmuramyl-(pentapeptide)pyrophosphoryl-undecaprenol N-acetylglucosamine transferase (UAGPT2), EC 2.4.1.227
   Undecaprenyl-diphospho-N-acetylmuramoyl-L-alanyl-gamma-D-glutamyl-L-lysyl-D-alanyl-D-alanine + UDP-N-acetyl-alpha-D-glucosamine(2-) -> proton + Undecaprenyl-diphospho-N-acetylmuramoyl-(N-acetylglucosamine)-L-alanyl-gamma-D-glutamyl-L-lysyl-D-alanyl-D-alanine + UDP  (cytosol)
   Genes: CFSAN001629_RS20300

34. glutamine synthetase (uaaGgla) (GLNSP2), EC 6.3.1.2
   ATP + Ammonium + Undecaprenyl-diphospho-N-acetylmuramoyl-(N-acetylglucosamine)-L-alanyl-gamma-D-glutamyl-L-lysyl-D-alanyl-D-alanine -> ADP + proton + hydrogenphosphate + Undecaprenyl-diphospho-N-acetylmuramoyl-(N-acetylglucosamine)-L-alanyl-D-isoglutaminyl-L-lysyl-D-alanyl-D-alanine  (cytosol)
   Genes: CFSAN001629_RS03855

35. Undecaprenyl diphosphate synthase (UDCPDPS), EC 2.5.1.31
   Farnesyl diphosphate + 8 Isopentenyl diphosphate -> 8 Diphosphate + Undecaprenyl diphosphate  (cytosol)
   Genes: CFSAN001629_RS25010

36. URFGTT, EC 2.1.1.-
   2-Octaprenyl-6-methoxy-1,4-benzoquinone + S-Adenosyl-L-methionine -> 2-Octaprenyl-3-methyl-6-methoxy-1,4-benzoquinone + S-Adenosyl-L-homocysteine + proton  (cytosol)
   Genes: 1232150.3.74_13.peg

Genes: CFSAN001629_RS26710, CFSAN001629_RS00830, CFSAN001629_RS00835, 1232150.3.4233_5_4.peg, CFSAN001629_RS03855, CFSAN001629_RS11875, CFSAN001629_RS15880, CFSAN001629_RS26145, CFSAN001629_RS20315, CFSAN001629_RS25130, CFSAN001629_RS18490, 1232150.3.415_3.peg, CFSAN001629_RS26680, CFSAN001629_RS26675, CFSAN001629_RS07575, CFSAN001629_RS20325, CFSAN001629_RS20300, CFSAN001629_RS20310, CFSAN001629_RS20295, CFSAN001629_RS17815, CFSAN001629_RS26135, CFSAN001629_RS25010, 1232150.3.74_13.peg